KB18 (AGStecher/OMM12-Resource): traumatin and (Z)-3-hexen-1-yl acetate biosynthesis
Organism: Acutalibacter muris
4 reactions and 2 genes.

- NADP + Ethanol ⇌ H+ + NADPH + Acetaldehyde in the cytosol. Ethanol:NADP+ oxidoreductase (EC 1.1.1.2), encoded by QQR29447_1 or QQR31850_1.
- NADP + Glycerol ⇌ H+ + NADPH + D-Glyceraldehyde in the cytosol. Glycerol:NADP+ oxidoreductase (EC 1.1.1.2), encoded by QQR29447_1 or QQR31850_1.
- NADP + Tryptophol ⇌ H+ + NADPH + Indoleacetaldehyde in the cytosol. indole-3-ethanol:NADP+ oxidoreductase (EC 1.1.1.2), encoded by QQR29447_1 or QQR31850_1.
- NADP + 6-Hydroxyhexanoate ⇌ H+ + NADPH + 6-Oxohexanoate in the cytosol. 6-Hydroxyhexanoate:NADP+ oxidoreductase (EC 1.1.1.2), encoded by QQR29447_1 or QQR31850_1.

Genes: QQR29447_1, QQR31850_1